Terpenoid backbone biosynthesis in Ligilactobacillus ruminis
Subsystem of Lactobacillus ruminis strain UBA626 (Tjmoutinho/Lactobacillus), a genome-scale metabolic model of Ligilactobacillus ruminis. It holds 9 reactions and 8 genes.
The model file names no subsystems; reactions are grouped by the subsystem or pathway that their identifiers have in BiGG, VMH, KEGG or MetaCyc, so a group may be only a fragment of its pathway.

- ATP + Mevalonic acid ⇌ ADP + H+ + 5-phosphomevalonate in the cytosol. ATP:(R)-mevalonate 5-phosphotransferase (EC 2.7.1.36), encoded by 1623_._17_._peg_._1466 or 1623_._17_._peg_._61.
- ATP + H+ + 5-phosphomevalonate ⇌ ADP + 5-diphosphomevalonate in the cytosol. ATP:(R)-5-phosphomevalonate phosphotransferase (EC 2.7.4.2), encoded by 1623_._17_._peg_._1464.
- ATP + 5-diphosphomevalonate → ADP + Phosphate + CO2 + Isopentenyldiphosphate in the cytosol. ATP:(R)-5-diphosphomevalonate carboxy-lyase (adding ATP; isopentenyl-diphosphate-forming) (EC 4.1.1.33), encoded by 1623_._17_._peg_._1465.
- Isopentenyldiphosphate ⇌ DMAPP in the cytosol. Isopentenyl-diphosphate delta3-delta2-isomerase (EC 5.3.3.2), encoded by 1623_._17_._peg_._1463.
- Isopentenyldiphosphate + DMAPP → PPi + H+ + Geranyldiphosphate in the cytosol. Dimethylallyl-diphosphate:isopentenyl-diphosphate (EC 2.5.1.1), encoded by 1623_._17_._peg_._1311.
- Isopentenyldiphosphate + Geranyldiphosphate → PPi + H+ + Farnesyldiphosphate in the cytosol. Geranyl-diphosphate:isopentenyl-diphosphate geranyltrans-transferase (EC 2.5.1.10), encoded by 1623_._17_._peg_._1311 or 1623_._17_._peg_._1311.
- 8 Isopentenyldiphosphate + Farnesyldiphosphate ⇌ 8 PPi + 8 H+ + Bactoprenyl diphosphate in the cytosol. Undecaprenyl diphosphate synthase (EC 2.5.1.31), encoded by 1623_._17_._peg_._1040.
- 3 Isopentenyldiphosphate + Farnesyldiphosphate → 3 PPi + 3 H+ + all-trans-Hexaprenyl diphosphate in the cytosol. (2E,6E)-farnesyl-diphosphate:isopentenyl-diphosphate farnesyltranstransferase (adding 3 isopentenyl units) (EC 2.5.1.83), no gene assigned.
- 2 NAD + CoA + Mevalonic acid ⇌ 2 NADH + 2 H+ + HMG-CoA in the cytosol. (R)-Mevalonate:NAD+ oxidoreductase (CoA-acetylating) (EC 1.1.1.88), encoded by 1623_._17_._peg_._514.

Genes: 1623_._17_._peg_._1463, 1623_._17_._peg_._1465, 1623_._17_._peg_._1466, 1623_._17_._peg_._61, 1623_._17_._peg_._514, 1623_._17_._peg_._1311, 1623_._17_._peg_._1464, 1623_._17_._peg_._1040